One subsystem of PR_LR_Cellulose (itsamit/BovineGut), a genome-scale metabolic model of an organism or community that the file does not name: 25 reactions and 5 genes.
The model file names no subsystems; reactions are grouped by the subsystem or pathway that their identifiers have in BiGG, VMH, KEGG or MetaCyc, so a group may be only a fragment of its pathway.

- (2R)-2,3-dihydroxy-3-methylbutanoate => H2O + 3-Methyl-2-oxobutanoate in the c0lr. (R)-2,3-Dihydroxy-3-methylbutanoate hydro-lyase (EC 4.2.1.9), no gene assigned.
- H2O + Acetyl-CoA + 3-Methyl-2-oxobutanoate => 2-Isopropylmalate + CoA + H+ in the c0lr. acetyl-CoA:3-methyl-2-oxobutanoate C-acetyltransferase (thioester-hydrolysing, carboxymethyl-forming) (EC 2.3.3.13, 4.1.3.12), no gene assigned.
- 2 Pyruvate + H+ => CO2 + (2S)-2-hydroxy-2-methyl-3-oxobutanoate in the c0lr. pyruvate:pyruvate acetaldehydetransferase (decarboxylating) (EC 2.2.1.6, 4.1.3.18), no gene assigned.
- 2,3-Dihydroxy-3-methylvalerate => H2O + 3MOP in the c0lr. (R)-2,3-Dihydroxy-3-methylpentanoate hydro-lyase (EC 4.2.1.9), no gene assigned.
- NADP + 2,3-Dihydroxy-3-methylvalerate <=> (R)-3-Hydroxy-3-methyl-2-oxopentanoate + NADPH + H+ in the c0lr. (R)-2,3-Dihydroxy-3-methylpentanoate:NADP+ oxidoreductase (isomerizing) (EC 1.1.1.86), no gene assigned.
- 2-Aceto-2-hydroxybutanoate <=> (R)-3-Hydroxy-3-methyl-2-oxopentanoate in the c0lr. (S)-2-Aceto-2-hydroxybutanoate:NADP+ oxidoreductase (isomerizing) (EC 1.1.1.86, 5.4.99.3), no gene assigned.
- Citraconate + H2O <=> D-erythro-3-Methylmalate in the c0lr. rxn02751, no gene assigned.
- D-erythro-3-Methylmalate + NAD => NADH + CO2 + 2-Oxobutyrate in the c0lr. (2R,3S)-3-methylmalate:NAD+ oxidoreductase (EC 1.1.1.85), no gene assigned.
- Pyruvate + H+ + 2-Oxobutyrate => CO2 + 2-Aceto-2-hydroxybutanoate in the c0lr. pyruvate:2-oxobutanoate acetaldehydetransferase (decarboxylating) (EC 2.2.1.6), no gene assigned.
- H2O + Citraconate <=> D-Citramalate in the c0lr. (R)-2-Methylmalate hydro-lyase (EC 4.2.1.35), no gene assigned.
- H2O + Pyruvate + Acetyl-CoA => CoA + H+ + D-Citramalate in the c0lr. rxn05109 (EC 2.3.1.182), no gene assigned.
- H2O + Acetyl-CoA + 3-Methyl-2-oxobutanoate => 2-Isopropylmalate + CoA + H+ in the c0pr. acetyl CoA 3 methyl 2 oxobutanoate C acetyltransferase thioester hydrolysing carboxymethyl forming (EC 2.3.3.13, 4.1.3.12), encoded by fig|6666666.670881.peg.756.
- 2-Isopropylmalate <=> H2O + 2-Isopropylmaleate in the c0pr. 2-Isopropylmalate hydro-lyase (EC 4.2.1.33), encoded by fig|6666666.670881.peg.758 or fig|6666666.670881.peg.757 or (fig|6666666.670881.peg.757 and fig|6666666.670881.peg.758).
- 3-Isopropylmalate <=> 2-Isopropylmaleate + H2O in the c0pr. 3-Isopropylmalate hydro-lyase (EC 4.2.1.33), encoded by fig|6666666.670881.peg.758 or fig|6666666.670881.peg.757 or (fig|6666666.670881.peg.758 and fig|6666666.670881.peg.757).
- NAD + 3-Isopropylmalate <=> 2-isopropyl-3-oxosuccinate + NADH + H+ in the c0pr. 3-Isopropylmalate:NAD+ oxidoreductase (EC 1.1.1.85), encoded by fig|6666666.670881.peg.760 or fig|6666666.670881.peg.760.
- H+ + 2-isopropyl-3-oxosuccinate => 4MOP + CO2 in the c0pr. 2-Oxo-4-methyl-3-carboxypentanoate decarboxylation, encoded by fig|6666666.670881.peg.760.
- 2,3-Dihydroxy-3-methylvalerate => H2O + 3MOP in the c0pr. 2 3 Dihydroxy 3 methylpentanoate hydro lyase (EC 4.2.1.9), encoded by fig|6666666.670881.peg.1139.
- NADH + CO2 + 2-Oxobutyrate <=> D-erythro-3-Methylmalate + NAD in the c0pr. 2R 3S 3 methylmalate NAD plus oxidoreductase (EC 1.1.1.85), encoded by fig|6666666.670881.peg.760.
- H2O + Citraconate <=> D-erythro-3-Methylmalate in the c0pr. rxn02751, no gene assigned.
- H2O + Pyruvate + Acetyl-CoA => D-Citramalate + CoA + H+ in the c0pr. rxn05109 (EC 2.3.1.182), no gene assigned.
- D-Citramalate <=> Citraconate + H2O in the c0pr. (R)-2-Methylmalate hydro-lyase (EC 4.2.1.35), no gene assigned.
- Pyruvate + H+ + 2-Oxobutyrate => CO2 + 2-Aceto-2-hydroxybutanoate in the c0pr. pyruvate:2-oxobutanoate acetaldehydetransferase (decarboxylating) (EC 2.2.1.6), no gene assigned.
- 2-Aceto-2-hydroxybutanoate <=> (R)-3-Hydroxy-3-methyl-2-oxopentanoate in the c0pr. (S)-2-Aceto-2-hydroxybutanoate:NADP+ oxidoreductase (isomerizing) (EC 1.1.1.86, 5.4.99.3), no gene assigned.
- NADP + 2,3-Dihydroxy-3-methylvalerate <=> NADPH + H+ + (R)-3-Hydroxy-3-methyl-2-oxopentanoate in the c0pr. R)-2,3-Dihydroxy-3-methylpentanoate:NADP+ oxidoreductase (isomerizing) (EC 1.1.1.86), no gene assigned.
- NADP + 2,3-Dihydroxy-isovalerate <=> NADPH + H+ + 2-Oxo-3-hydroxyisovalerate in the c0pr. (R)-2,3-Dihydroxy-3-methylbutanoate:NADP+ oxidoreductase (isomerizing) (EC 1.1.1.86), no gene assigned.

Genes: fig|6666666.670881.peg.756, fig|6666666.670881.peg.758, fig|6666666.670881.peg.757, fig|6666666.670881.peg.760, fig|6666666.670881.peg.1139

Subsystem: Valine, leucine and isoleucine biosynthesis